Galactose metabolism - Stutzerimonas stutzeri RCH2
KEGG pathway psh00052
Organism: Stutzerimonas stutzeri RCH2 (Prokaryotes > Bacteria > other Gammaproteobacteria > Stutzerimonas)
Derived from the reference map by orthology, which does not show that the pathway is active here.
Class: Metabolism > Carbohydrate metabolism

[UDP-Galf biosynthesis, UDP-Glc => UDP-Galf (module M01004, complete in this genome)]
Step 1: UDP-glucose <=> UDP-alpha-D-galactose (R00291, EC 5.1.3.2). Catalysed by UDP-glucose 4-epimerase: Psest_0069, Psest_3572.
Step 2: UDP-alpha-D-galactose <=> UDP-alpha-D-galactofuranose (R00505, EC 5.4.99.9). Catalysed by UDP-galactopyranose mutase: Psest_0071.

[Further reactions]
* D-Galactose <=> alpha-D-Galactose (R10619, EC 5.1.3.3). Catalysed by aldose 1-epimerase: Psest_0379.
* D-Tagatose 6-phosphate <=> D-Tagatose 1,6-bisphosphate. D-Tagatose 6-phosphate + ATP <=> D-Tagatose 1,6-bisphosphate + ADP (R03236, EC 2.7.1.11). Catalysed by 6-phosphofructokinase 2: Psest_1933.
* D-Tagatose 6-phosphate <=> D-Tagatose 1,6-bisphosphate. CTP + D-Tagatose 6-phosphate <=> CDP + D-Tagatose 1,6-bisphosphate (R03237, EC 2.7.1.11). Catalysed by 6-phosphofructokinase 2: Psest_1933.
* D-Tagatose 6-phosphate <=> D-Tagatose 1,6-bisphosphate. UTP + D-Tagatose 6-phosphate <=> UDP + D-Tagatose 1,6-bisphosphate (R03238, EC 2.7.1.11). Catalysed by 6-phosphofructokinase 2: Psest_1933.
* D-Tagatose 6-phosphate <=> D-Tagatose 1,6-bisphosphate. ITP + D-Tagatose 6-phosphate <=> IDP + D-Tagatose 1,6-bisphosphate (R03239, EC 2.7.1.11). Catalysed by 6-phosphofructokinase 2: Psest_1933.
* alpha-D-Glucose <=> alpha-D-Glucose 6-phosphate. ATP + alpha-D-Glucose <=> ADP + alpha-D-Glucose 6-phosphate (R01786, EC 2.7.1.2). Catalysed by glucokinase: Psest_0850, Psest_1893.
* Sucrose => D-Glucose + D-Fructose. Sucrose + H2O <=> D-Fructose + D-Glucose (R00801, EC 3.2.1.20). Catalysed by alpha-glucosidase: Psest_0870, Psest_3785.
* D-Glucose 1-phosphate <=> UDP-glucose. UTP + D-Glucose 1-phosphate <=> Diphosphate + UDP-glucose (R00289, EC 2.7.7.9). Catalysed by UTP--glucose-1-phosphate uridylyltransferase: Psest_2232.
* D-Glucose 1-phosphate <=> alpha-D-Glucose 6-phosphate (R00959, EC 5.4.2.2). Catalysed by phosphoglucomutase: Psest_0039; phosphomannomutase / phosphoglucomutase: Psest_3806.

[Modules complete in this genome]
* UDP-Galf biosynthesis, UDP-Glc => UDP-Galf (M01004)
